Vitamin B6 metabolism in Deinococcus maricopensis (strain DSM 21211 / LMG 22137 / NRRL B-23946 / LB-34)
Subsystem of Path2Models BMID000000141896, a genome-scale metabolic model of Deinococcus maricopensis (strain DSM 21211 / LMG 22137 / NRRL B-23946 / LB-34). It holds 19 reactions and 12 genes.
The model assigns no subsystems; reactions are grouped by the KEGG pathway of their KEGG reaction, so a group may be only a fragment of its pathway. Arrows are two-way because the pipeline did not curate directions.

- H2O + pyridoxamine 5'-phosphate(1-) + dioxygen <-> NH4(+) + pyridoxal 5'-phosphate + hydrogen peroxide in the intracellular. Pyridoxamine-5'-phosphate:oxygen oxidoreductase (deaminating) (EC 1.4.3.5), encoded by Deima_2334 or MetaCyc_GHZG_1313_MONOMER or MetaCyc_GHZG_2114_MONOMER or MetaCyc_GHZG_2386_MONOMER.
- H2O + dioxygen + pyridoxaminium(1+) <-> NH4(+) + hydrogen peroxide + pyridoxal in the intracellular. Pyridoxamine:oxygen oxidoreductase (deaminating) (EC 1.4.3.5), encoded by Deima_2334.
- H(+) + pyridoxal 5'-phosphate + ADP <-> ATP + pyridoxal in the intracellular. ATP:pyridoxal 5'-phosphotransferase (EC 2.7.1.35), encoded by Deima_3190 or MetaCyc_GHZG_3252_MONOMER.
- dioxygen + pyridoxine <-> hydrogen peroxide + pyridoxal in the intracellular. Pyridoxine:oxygen oxidoreductase (deaminating) (EC 1.1.3.12, 1.4.3.5), encoded by Deima_2334.
- H(+) + pyridoxal + NADPH <-> pyridoxine + NADP(+) in the intracellular. Pyridoxine:NADP+ 4-oxidoreductase (EC 1.1.1.65), encoded by Deima_2334 or MetaCyc_GHZG_2613_MONOMER.
- H(+) + pyridoxine 5'-phosphate(2-) + ADP <-> ATP + pyridoxine in the intracellular. ATP:pyridoxine 5'-phosphotransferase (EC 2.7.1.-, 2.7.1.35), encoded by Deima_3190.
- H2O + pyridoxine 5'-phosphate(2-) <-> pyridoxine + phosphate in the intracellular. pyridoxine-5'-phosphate phosphohydrolase (EC 3.1.3.74), encoded by Deima_3190.
- pyridoxal + phosphate <-> pyridoxal 5'-phosphate + H2O in the intracellular. pyridoxal-5'-phosphate phosphohydrolase (EC 3.1.3.74), encoded by Deima_3190.
- H(+) + pyridoxal 5'-phosphate + 3 H2O + L-glutamate + phosphate <-> D-ribulose 5-phosphate(2-) + L-glutamine zwitterion + D-glyceraldehyde 3-phosphate in the intracellular. Pyridoxal 5-phosphate synthase (EC 4.3.3.6), encoded by Deima_1876 or Deima_1877.
- dioxygen + pyridoxine 5'-phosphate(2-) <-> pyridoxal 5'-phosphate + hydrogen peroxide in the intracellular. Pyridoxine 5-phosphate:oxygen oxidoreductase (EC 1.4.3.5), encoded by Deima_2334 or MetaCyc_GHZG_2386_MONOMER.
- H(+) + pyridoxamine 5'-phosphate(1-) + ADP <-> ATP + pyridoxaminium(1+) in the intracellular. ATP:pyridoxal 5'-phosphotransferase (EC 2.7.1.35), encoded by Deima_3190 or MetaCyc_GHZG_3252_MONOMER.
- H2O + pyridoxamine 5'-phosphate(1-) <-> pyridoxaminium(1+) + phosphate in the intracellular. pyridoxamine-5'-phosphate phosphohydrolase (EC 3.1.3.74), encoded by Deima_3190.
- 2 H(+) + (2S)-2-amino-3-oxo-4-(phosphonatooxy)butanoate <-> 3-ammonio-2-oxopropyl phosphate(1-) + CO(2) in the intracellular. R07406 (EC 1.1.1.262), no gene assigned.
- H(+) + 2 H2O + pyridoxine 5'-phosphate(2-) + phosphate <-> 3-ammonio-2-oxopropyl phosphate(1-) + 1-deoxy-D-xylulose 5-phosphate(2-) in the intracellular. pyridoxine 5'-phosphate synthase (EC 2.6.99.2), no gene assigned.
- H2O + 4-(phosphonooxy)-L-threonine <-> 4-hydroxy-L-threonine + phosphate in the intracellular. O-Phospho-4-hydroxy-L-threonine phospho-lyase (adding water) (EC 4.2.3.1), encoded by Deima_0548.
- 2 H(+) + NADH(2-) + (2S)-2-amino-3-oxo-4-(phosphonatooxy)butanoate <-> 4-(phosphonooxy)-L-threonine + NAD(+) in the intracellular. NAD-dependent threonine 4-phosphate dehydrogenase (EC 1.1.1.262), no gene assigned.
- H(+) + NADH(2-) + (R)-3-hydroxy-2-oxo-4-(phosphonatoooxy)butanoate <-> 4-O-phosphonato-D-erythronate(3-) + NAD(+) in the intracellular. 4-phospho-D-erythronate:NAD+ 2-oxidoreductase (EC 1.1.1.290), encoded by MetaCyc_GHZG_2282_MONOMER.
- H2O + D-erythrose 4-phosphate(2-) + NAD(+) <-> 2 H(+) + NADH(2-) + 4-O-phosphonato-D-erythronate(3-) in the intracellular. D-erythrose 4-phosphate:NAD+ oxidoreductase (EC 1.2.1.72), encoded by MetaCyc_GHZG_1866_MONOMER.
- 2-oxoglutarate + 4-(phosphonooxy)-L-threonine <-> (R)-3-hydroxy-2-oxo-4-(phosphonatoooxy)butanoate + L-glutamate in the intracellular. O-Phospho-4-hydroxy-L-threonine:2-oxoglutarate aminotransferase (EC 2.6.1.52), no gene assigned.